Ascorbate and aldarate metabolism - Burkholderia thailandensis E444
KEGG pathway btj00053
Organism: Burkholderia thailandensis E444 (Prokaryotes > Bacteria > Betaproteobacteria > Burkholderia)
The steps and any description are KEGG's general ones. This genome's genes are matched to them by orthology.
Class: Metabolism > Carbohydrate metabolism

## Reactions
  UDP-glucose => UDP-glucuronate. UDP-glucose + H2O + 2 NAD+ <=> UDP-glucuronate + 2 NADH + 2 H+ (R00286, EC 1.1.1.22). Catalysed by UDPglucose 6-dehydrogenase: BTJ_38, BTJ_4870.
  D-Glucuronolactone <=> D-Glucarate. D-Glucuronolactone + NAD+ + 2 H2O <=> D-Glucarate + NADH + H+ (R02957, EC 1.2.1.3). Catalysed by aldehyde dehydrogenase (NAD+): BTJ_1546, BTJ_707.
  D-Glucarate <=> 5-Dehydro-4-deoxy-D-glucarate. D-Glucarate <=> 5-Dehydro-4-deoxy-D-glucarate + H2O (R02752, EC 4.2.1.40). Catalysed by glucarate dehydratase: gudD (BTJ_2271).
  5-Dehydro-4-deoxy-D-glucarate <=> 2,5-Dioxopentanoate. 5-Dehydro-4-deoxy-D-glucarate <=> 2,5-Dioxopentanoate + H2O + CO2 (R02279, EC 4.2.1.41). Catalysed by 5-dehydro-4-deoxyglucarate dehydratase: kdgD (BTJ_2275).
  2,5-Dioxopentanoate <=> 2-Oxoglutarate. 2,5-Dioxopentanoate + NADP+ + H2O <=> 2-Oxoglutarate + NADPH + H+ (R00264, EC 1.2.1.26, 1.2.1.3). Catalysed by aldehyde dehydrogenase (NAD+): BTJ_1546, BTJ_707; 2,5-dioxopentanoate dehydrogenase: BTJ_3544, BTJ_2274, BTJ_4002, BTJ_4359.
  5-Dehydro-4-deoxy-D-glucarate <=> 2-Hydroxy-3-oxopropanoate + Pyruvate. 5-Dehydro-4-deoxy-D-glucarate <=> Pyruvate + 2-Hydroxy-3-oxopropanoate (R02754, EC 4.1.2.20). Catalysed by 2-dehydro-3-deoxyglucarate aldolase: BTJ_2319.
  2-Hydroxy-3-oxopropanoate + Pyruvate <=> 2-Dehydro-3-deoxy-D-glucarate (R03277, EC 4.1.2.20). Catalysed by 2-dehydro-3-deoxyglucarate aldolase: BTJ_2319.
  D-Glucarate <=> 2-Dehydro-3-deoxy-D-glucarate. D-Glucarate <=> 2-Dehydro-3-deoxy-D-glucarate + H2O (R08056, EC 4.2.1.40). Catalysed by glucarate dehydratase: gudD.
  2-Dehydro-3-deoxy-L-arabinonate <=> 2,5-Dioxopentanoate. 2-Dehydro-3-deoxy-L-arabinonate <=> 2,5-Dioxopentanoate + H2O (R02278, EC 4.2.1.43). Catalysed by 2-keto-3-deoxy-L-arabinonate dehydratase: araD (BTJ_3543).
  D-Galacturonate => D-Galactaro-1,5-lactone. D-Galacturonate + NAD+ <=> D-Galactaro-1,5-lactone + NADH + H+ (R10841, EC 1.1.1.203). Catalysed by uronate dehydrogenase: BTJ_2269.
  D-Galactaro-1,5-lactone <=> D-Galactaro-1,4-lactone (R10846, EC 5.4.1.4). Catalysed by D-galactarolactone isomerase: BTJ_5314.
  L-Arabinose <=> L-Arabinono-1,4-lactone. L-Arabinose + NAD+ <=> L-Arabinono-1,4-lactone + NADH + H+ (R01757, EC 1.1.1.376). Catalysed by L-arabinose 1-dehydrogenase: gal (BTJ_3542).
  L-Arabinono-1,4-lactone <=> L-Arabinonate. L-Arabinono-1,4-lactone + H2O <=> L-Arabinonate (R02526, EC 3.1.1.15). Catalysed by L-arabinonolactonase: BTJ_3538.
  L-Arabinonate <=> 2-Dehydro-3-deoxy-L-arabinonate. L-Arabinonate <=> 2-Dehydro-3-deoxy-L-arabinonate + H2O (R02522, EC 4.2.1.25). Catalysed by L-arabonate dehydrase: BTJ_3545.
  D-Galactarate <=> 5-Dehydro-4-deoxy-D-glucarate. D-Galactarate <=> 5-Dehydro-4-deoxy-D-glucarate + H2O (R05608, EC 4.2.1.42). Catalysed by galactarate dehydratase: garD (BTJ_2270).
  L-Arabinose <=> L-Arabinono-1,4-lactone. L-Arabinose + NADP+ <=> L-Arabinono-1,4-lactone + NADPH + H+ (R10787, EC 1.1.1.376). Catalysed by L-arabinose 1-dehydrogenase: gal.
